One subsystem of S5_minglc_871_04-11-2021 (andreas-wagner-uzh/community-assembly-2022), a genome-scale metabolic model of an organism or community that the file does not name: 3 reactions.
The model file names no subsystems; reactions are grouped by the subsystem or pathway that their identifiers have in BiGG, VMH, KEGG or MetaCyc, so a group may be only a fragment of its pathway.

1. S-Adenosyl-L-methionine:methylethanolamine phosphate
   S-Adenosyl-L-methionine + N-Methylethanolamine phosphate => S-Adenosyl-homocysteine + Phosphodimethylethanolamine  (cytosol)

2. AraM
   NADP + DL-Glyceryl 1-phosphate <=> NADPH + H+ + Glycerone-phosphate  (cytosol)

3. Ethanolamine ammonia-lyase
   etha <=> NH3 + Acetaldehyde  (cytosol)

Subsystem: Glycerophospholipid metabolism